One subsystem of Nostoc-punctiforme (paromita98/RECONSTRUCTION-OF-GENOME-SCALE-METABOLIC-MODEL), a genome-scale metabolic model of Nostoc punctiforme: 16 reactions and 1 gene.

1. Adenosine aminohydrolase, EC 3.5.4.4
   H2O + H+ + Adenosine => NH3 + Inosine  (cytosol)
   Genes: NC_010628_1_89996_89238

2. inosine:phosphate alpha-D-ribosyltransferase, EC 2.4.2.1
   Phosphate + Inosine <=> Ribose 1-phosphate + HYXN  (cytosol)
   Genes: NC_010628_1_89996_89238

3. Deoxyinosine:orthophosphate ribosyltransferase, EC 2.4.2.1
   Phosphate + Deoxyinosine <=> HYXN + deoxyribose-1-phosphate  (cytosol)
   Genes: NC_010628_1_89996_89238

4. Deoxyguanosine:orthophosphate ribosyltransferase, EC 2.4.2.1
   Phosphate + Deoxyguanosine <=> Guanine + deoxyribose-1-phosphate  (cytosol)
   Genes: NC_010628_1_89996_89238

5. guanosine:phosphate alpha-D-ribosyltransferase, EC 2.4.2.1
   Phosphate + Guanosine <=> Ribose 1-phosphate + Guanine  (cytosol)
   Genes: NC_010628_1_89996_89238

6. D-Ribose 1,5-phosphomutase, EC 5.4.2.2, 2.7.5.1
   Ribose 1-phosphate <=> ribose-5-phosphate  (cytosol)

7. Adenosine:phosphate alpha-D-ribosyltransferase, EC 2.4.2.1
   Phosphate + Adenosine <=> Adenine + Ribose 1-phosphate  (cytosol)
   Genes: NC_010628_1_89996_89238

8. Deoxyadenosine:orthophosphate ribosyltransferase, EC 2.4.2.1
   Phosphate + Deoxyadenosine <=> Adenine + deoxyribose-1-phosphate  (cytosol)
   Genes: NC_010628_1_89996_89238

9. deoxyuridine:orthophosphate 2-deoxy-D-ribosyltransferase, EC 2.4.2.1
   Phosphate + Deoxyuridine <=> Uracil + deoxyribose-1-phosphate  (cytosol)
   Genes: NC_010628_1_89996_89238

10. 2-Deoxy-D-ribose 1-phosphate 1,5-phosphomutase, EC 5.4.2.7, 2.7.5.6
   deoxyribose-1-phosphate <=> deoxyribose-5-phosphate  (cytosol)

11. purine-nucleoside:phosphate ribosyltransferase, EC 2.4.2.1
   Phosphate + Nebularine <=> Ribose 1-phosphate + Purine  (cytosol)
   Genes: NC_010628_1_89996_89238

12. D-Ribose 1,5-phosphomutase, EC 5.4.2.2, 2.7.5.1
   Ribose 1-phosphate <=> alpha-D-Ribose 5-phosphate  (cytosol)

13. N-Ribosylnicotinamide:orthophosphate ribosyltransferase, EC 2.4.2.1
   Phosphate + N-Ribosylnicotinamide => H+ + Ribose 1-phosphate + Nicotinamide  (cytosol)
   Genes: NC_010628_1_89996_89238

14. Nicotinate D-ribonucleoside:orthophosphate ribosyltransferase, EC 2.4.2.1
   Phosphate + Nicotinate D-ribonucleoside => H+ + Ribose 1-phosphate + Niacin  (cytosol)
   Genes: NC_010628_1_89996_89238

15. Xanthosine:orthophosphate ribosyltransferase, EC 2.4.2.1
   Phosphate + Xanthosine => Ribose 1-phosphate + XAN  (cytosol)
   Genes: NC_010628_1_89996_89238

16. Deoxyadenosine aminohydrolase, EC 3.5.4.4
   H2O + H+ + Deoxyadenosine => NH3 + Deoxyinosine  (cytosol)
   Genes: NC_010628_1_89996_89238

Subsystem: purine ribonucleosides degradation